One subsystem of 2751_or_mb1_mdr_rdr_dp_mb2_lib_bz_fix (JorgeAEP/JorgeEspejel_MasterThesis), a genome-scale metabolic model of an organism or community that the file does not name: 8 reactions and 10 genes.
The model file names no subsystems; reactions are grouped by the subsystem or pathway that their identifiers have in BiGG, VMH, KEGG or MetaCyc, so a group may be only a fragment of its pathway.

1. Allantoinase, EC 3.5.2.5
   Allantoin + H2O → Allantoate + H+  (cytosol)
   Genes: MPMADM_02740 or MPMADM_03714

2. Allantoate amidinohydrolase
   Allantoate + H2O + 2 H+ → CO2 + Ammonium + S-ureidoglycine  (cytosol)
   Genes: MPMADM_02704

3. Ureidoglycine aminohydrolase
   H2O + S-ureidoglycine → Ammonium + (-)-Ureidoglycolate  (cytosol)

4. Ureidoglycolate hydrolase, EC 3.5.1.116, 3.5.3.19
   H2O + 2 H+ + (-)-Ureidoglycolate → CO2 + Glyoxylate + 2 Ammonium  (cytosol)
   Genes: MPMADM_02705

5. Nitric oxide dioxygenase, EC 1.14.12.17
   NADH + 2 Nitric oxide + 2 O2 → H+ + NAD+ + 2 Nitrate  (cytosol)
   Genes: MPMADM_00132 or MPMADM_03990

6. Nitric oxide dioxygenase, EC 1.14.12.17
   NADPH + 2 Nitric oxide + 2 O2 → H+ + NADP+ + 2 Nitrate  (cytosol)
   Genes: MPMADM_00132 or MPMADM_03990

7. Urea carboxylase, EC 6.3.4.6
   ATP + Bicarbonate + Urea ⇌ ADP + Allophanate + H+ + Phosphate  (cytosol)
   Genes: MPMADM_03260 or MPMADM_04807

8. Allophanate hydrolase, EC 3.5.1.54
   Allophanate + H2O + 3 H+ → 2 CO2 + 2 Ammonium  (cytosol)
   Genes: MPMADM_04807 or MPMADM_04825 or (MPMADM_03260 and MPMADM_04826)

Subsystem: Nitrogen metabolism